Cardiolipin Biosynthesis CL(15:0/a-17:0/a-21:0/i-22:0) (PW224424)

Organism: Homo sapiens
Category: Metabolic

Description:
Cardiolipin (CL) is an important component of the inner mitochondrial membrane where it constitutes about 20% of the total lipid composition. It is essential for the optimal function of numerous enzymes that are involved in mitochondrial energy metabolism (Wikipedia). Cardiolipin biosynthesis occurs mainly in the mitochondria, but there also exists an alternative synthesis route for CDP-diacylglycerol that takes place in the endoplasmic reticulum. This second route may supplement this pathway. All membrane-localized enzymes are coloured dark green in the image. First, dihydroxyacetone phosphate (or glycerone phosphate) from glycolysis is used by the cytosolic enzyme glycerol-3-phosphate dehydrogenase [NAD(+)] to synthesize sn-glycerol 3-phosphate. Second, the mitochondrial outer membrane enzyme glycerol-3-phosphate acyltransferase esterifies an acyl-group to the sn-1 position of sn-glycerol 3-phosphate to form 1-acyl-sn-glycerol 3-phosphate (lysophosphatidic acid or LPA). Third, the enzyme 1-acyl-sn-glycerol-3-phosphate acyltransferase converts LPA into phosphatidic acid (PA or 1,2-diacyl-sn-glycerol 3-phosphate) by esterifying an acyl-group to the sn-2 position of the glycerol backbone. PA is then transferred to the inner mitochondrial membrane to continue cardiolipin synthesis. Fourth, magnesium-dependent phosphatidate cytidylyltransferase catalyzes the conversion of PA into CDP-diacylglycerol. Fifth, CDP-diacylglycerol--glycerol-3-phosphate 3-phosphatidyltransferase synthesizes phosphatidylglycerophosphate (PGP). Sixth, phosphatidylglycerophosphatase and protein-tyrosine phosphatase dephosphorylates PGP to form phosphatidylglycerol (PG). Last, cardiolipin synthase catalyzes the synthesis of cardiolipin by transferring a phosphatidyl group from a second CDP-diacylglycerol to PG. It requires a divalent metal cation cofactor.

Reactions among these elements:
1. Dihydroxyacetone phosphate + NADH => Glycerol 3-phosphate + NAD; catalysed by Glycerol-3-phosphate dehydrogenase [NAD(+)], cytoplasmic (GPD1)
2. CDP-DG(15:0/15:0) + Glycerol 3-phosphate => PGP(15:0/15:0) + Cytidine monophosphate; catalysed by CDP-diacylglycerol--glycerol-3-phosphate 3-phosphatidyltransferase, mitochondrial

Proteins:
Glycerol-3-phosphate dehydrogenase [NAD(+)], cytoplasmic (GPD1, P21695); 1-Acyl-sn-glycerol-3-phosphate acyltransferase epsilon (AGPAT5, Q9NUQ2); Phosphatidate cytidylyltransferase 2 (CDS2, O95674); CDP-diacylglycerol--glycerol-3-phosphate 3-phosphatidyltransferase, mitochondrial (PGS1, Q32NB8); Phosphatidylglycerophosphatase and protein-tyrosine phosphatase 1 (PTPMT1, Q8WUK0); Cardiolipin synthase (CRLS1, Q9UJA2); Glycerol-3-phosphate acyltransferase

Genes in the diagram:
GPAM

Metabolites:
CDP-DG(15:0/15:0); Coenzyme A; Cytidine monophosphate; Cytidine triphosphate; Dihydroxyacetone phosphate; Glycerol 3-phosphate; Hydrogen Ion; LysoPA(15:0/0:0); NAD; NADH; Oleoyl-CoA; PA(15:0/15:0); PG(16:0/16:0); PGP(15:0/15:0); Phosphate; Pyrophosphate; Tetradecanoyl-CoA ; Water

References:
PMID 16678169, PMID 21173190, PMID 22409430, PMID 18238778